One subsystem of TBepimetabat4163Balanced (celawson87/reverseEcology), a genome-scale metabolic model of an organism or community that the file does not name: 52 reactions and 16 genes.

reaction | equation | compartment | EC | gene rule | PMID
10-methyl-3-oxo-undecanoyl-ACP:NADP+ oxidoreductase | H+ + NADPH + 10-methyl-3-oxo-undecanoyl-ACP <-> NADP + 10-methyl-3-hydroxy-undecanoyl-ACP | cytoplasm | 1.1.1.0 | kb|g.236066.CDS.1188 or kb|g.236066.CDS.299 or kb|g.236066.CDS.854 or kb|g.236066.CDS.470 or kb|g.236066.CDS.725 or kb|g.236066.CDS.836 or kb|g.236066.CDS.347 or kb|g.236066.CDS.473 or kb|g.236066.CDS.284 or kb|g.236066.CDS.379 or kb|g.236066.CDS.469 or kb|g.236066.CDS.1066 or kb|g.236066.CDS.1190 or kb|g.236066.CDS.553 or kb|g.236066.CDS.1135 | -
10-methyl-trans-undec-2-enoyl-ACP:NAD+ oxidoreductase (A-specific) | H+ + NADH + 10-methyl-trans-undec-2-enoyl-ACP -> NAD + 10-methyl-undecanoyl-ACP | cytoplasm | 1.3.1.0 | kb|g.236066.CDS.1007 | -
Hexadecanoyl-[acyl-carrier protein]:malonyl-CoA | NAD + hexadecanoyl-acp -> H+ + NADH + (2E)-Hexadecenoyl-[acp] | cytoplasm | 1.3.1.9, 2.3.1.86 | kb|g.236066.CDS.1007 | -
10-methyl-3-oxo-dodecanoyl-ACP:NADP+ oxidoreductase | H+ + NADPH + 10-methyl-3-oxo-dodecanoyl-ACP <-> NADP + 10-methyl-3-hydroxy-dodecanoyl-ACP | cytoplasm | 1.1.1.0 | kb|g.236066.CDS.1188 or kb|g.236066.CDS.299 or kb|g.236066.CDS.854 or kb|g.236066.CDS.470 or kb|g.236066.CDS.725 or kb|g.236066.CDS.836 or kb|g.236066.CDS.347 or kb|g.236066.CDS.473 or kb|g.236066.CDS.284 or kb|g.236066.CDS.379 or kb|g.236066.CDS.469 or kb|g.236066.CDS.1066 or kb|g.236066.CDS.1190 or kb|g.236066.CDS.553 or kb|g.236066.CDS.1135 | -
(3R)-3-Hydroxyoctanoyl-[acyl-carrier-protein]:NADP+ oxidoreductase | NADP + (R)-3-Hydroxyoctanoyl-[acyl-carrier protein] <-> H+ + NADPH + 3-oxooctanoyl-acp | cytoplasm | 1.1.1.100, 2.3.1.85, 2.3.1.86 | kb|g.236066.CDS.1188 or kb|g.236066.CDS.299 or kb|g.236066.CDS.854 or kb|g.236066.CDS.470 or kb|g.236066.CDS.725 or kb|g.236066.CDS.836 or kb|g.236066.CDS.347 or kb|g.236066.CDS.473 or kb|g.236066.CDS.284 or kb|g.236066.CDS.379 or kb|g.236066.CDS.469 or kb|g.236066.CDS.1066 or kb|g.236066.CDS.1190 or kb|g.236066.CDS.553 or kb|g.236066.CDS.1135 | -
12-methyl-3-oxo-tetra-decanoyl-ACP:NADP+ oxidoreductase | H+ + NADPH + 12-methyl-3-oxo-tetra-decanoyl-ACP <-> NADP + 12-methyl-3-hydroxy-tetra-decanoyl-ACP | cytoplasm | 1.1.1.0 | kb|g.236066.CDS.1188 or kb|g.236066.CDS.299 or kb|g.236066.CDS.854 or kb|g.236066.CDS.470 or kb|g.236066.CDS.725 or kb|g.236066.CDS.836 or kb|g.236066.CDS.347 or kb|g.236066.CDS.473 or kb|g.236066.CDS.284 or kb|g.236066.CDS.379 or kb|g.236066.CDS.469 or kb|g.236066.CDS.1066 or kb|g.236066.CDS.1190 or kb|g.236066.CDS.553 or kb|g.236066.CDS.1135 | -
(3R)-3-Hydroxytetradecanoyl-[acyl-carrier-protein]:NADP+ | NADP + HMA <-> H+ + NADPH + 3-oxotetradecanoyl-acp | cytoplasm | 1.1.1.100, 2.3.1.85, 2.3.1.86 | kb|g.236066.CDS.1188 or kb|g.236066.CDS.299 or kb|g.236066.CDS.854 or kb|g.236066.CDS.470 or kb|g.236066.CDS.725 or kb|g.236066.CDS.836 or kb|g.236066.CDS.347 or kb|g.236066.CDS.473 or kb|g.236066.CDS.284 or kb|g.236066.CDS.379 or kb|g.236066.CDS.469 or kb|g.236066.CDS.1066 or kb|g.236066.CDS.1190 or kb|g.236066.CDS.553 or kb|g.236066.CDS.1135 | -
12-methyl-trans-tetra-dec-2-enoyl-ACP:NAD+ oxidoreductase (A-specific) | H+ + NADH + 12-methyl-trans-tetra-dec-2-enoyl-ACP -> NAD + 12-methyl-tetra-decanoyl-ACP | cytoplasm | 1.3.1.0 | kb|g.236066.CDS.1007 | -
Dodecanoyl-[acyl-carrier protein]:malonyl-CoA | NAD + Dodecanoyl-ACP -> H+ + NADH + (2E)-Dodecenoyl-[acp] | cytoplasm | 1.3.1.9, 2.3.1.86 | kb|g.236066.CDS.1007 | -
trans-Octodec-2-enoyl-ACP:NAD+ oxidoreductase (A-specific) | H+ + NADH + trans-Octodec-2-enoyl-ACP -> NAD + Octodecanoyl-ACP | cytoplasm | 1.3.1.0 | kb|g.236066.CDS.1007 | -
Butyryl-[acyl-carrier protein]:malonyl-CoA | NAD + Butyryl-ACP -> H+ + NADH + But-2-enoyl-[acyl-carrier protein] | cytoplasm | 1.3.1.9, 2.3.1.86 | kb|g.236066.CDS.1007 | -
(3R)-3-Hydroxyhexanoyl-[acyl-carrier-protein]:NADP+ oxidoreductase | NADP + D-3-Hydroxyhexanoyl-[acp] <-> H+ + NADPH + 3-Oxohexanoyl-[acp] | cytoplasm | 1.1.1.100, 2.3.1.85, 2.3.1.86 | kb|g.236066.CDS.1188 or kb|g.236066.CDS.299 or kb|g.236066.CDS.854 or kb|g.236066.CDS.470 or kb|g.236066.CDS.725 or kb|g.236066.CDS.836 or kb|g.236066.CDS.347 or kb|g.236066.CDS.473 or kb|g.236066.CDS.284 or kb|g.236066.CDS.379 or kb|g.236066.CDS.469 or kb|g.236066.CDS.1066 or kb|g.236066.CDS.1190 or kb|g.236066.CDS.553 or kb|g.236066.CDS.1135 | -
5-methyl-3-oxo-hexanoyl-ACP:NADP+ oxidoreductase | H+ + NADPH + 5-methyl-3-oxo-hexanoyl-ACP <-> NADP + 5-methyl-3-hydroxy-hexanoyl-ACP | cytoplasm | 1.1.1.0 | kb|g.236066.CDS.1188 or kb|g.236066.CDS.299 or kb|g.236066.CDS.854 or kb|g.236066.CDS.470 or kb|g.236066.CDS.725 or kb|g.236066.CDS.836 or kb|g.236066.CDS.347 or kb|g.236066.CDS.473 or kb|g.236066.CDS.284 or kb|g.236066.CDS.379 or kb|g.236066.CDS.469 or kb|g.236066.CDS.1066 or kb|g.236066.CDS.1190 or kb|g.236066.CDS.553 or kb|g.236066.CDS.1135 | -
13-methyl-trans-tetra-dec-2-enoyl-ACP:NAD+ oxidoreductase (A-specific) | H+ + NADH + 13-methyl-trans-tetra-dec-2-enoyl-ACP -> NAD + 13-methyl-tetra-decanoyl-ACP | cytoplasm | 1.3.1.0 | kb|g.236066.CDS.1007 | -
6-methyl-trans-oct-2-enoyl-ACP:NAD+ oxidoreductase (A-specific) | H+ + NADH + 6-methyl-trans-oct-2-enoyl-ACP -> NAD + 6-methyl-octanoyl-ACP | cytoplasm | 1.3.1.0 | kb|g.236066.CDS.1007 | -
10-methyl-trans-dodec-2-enoyl-ACP:NAD+ oxidoreductase (A-specific) | H+ + NADH + 10-methyl-trans-dodec-2-enoyl-ACP -> NAD + 10-methyl-dodecanoyl-ACP | cytoplasm | 1.3.1.0 | kb|g.236066.CDS.1007 | -
11-methyl-3-oxo-dodecanoyl-ACP:NADP+ oxidoreductase | H+ + NADPH + 11-methyl-3-oxo-dodecanoyl-ACP <-> NADP + 11-methyl-3-hydroxy-dodecanoyl-ACP | cytoplasm | 1.1.1.0 | kb|g.236066.CDS.1188 or kb|g.236066.CDS.299 or kb|g.236066.CDS.854 or kb|g.236066.CDS.470 or kb|g.236066.CDS.725 or kb|g.236066.CDS.836 or kb|g.236066.CDS.347 or kb|g.236066.CDS.473 or kb|g.236066.CDS.284 or kb|g.236066.CDS.379 or kb|g.236066.CDS.469 or kb|g.236066.CDS.1066 or kb|g.236066.CDS.1190 or kb|g.236066.CDS.553 or kb|g.236066.CDS.1135 | -
(3R)-3-Hydroxydodecanoyl-[acyl-carrier-protein]:NADP+ oxidoreductase | NADP + D-3-Hydroxydodecanoyl-[acp] <-> H+ + NADPH + 3-oxododecanoyl-acp | cytoplasm | 1.1.1.100, 2.3.1.85, 2.3.1.86 | kb|g.236066.CDS.1188 or kb|g.236066.CDS.299 or kb|g.236066.CDS.854 or kb|g.236066.CDS.470 or kb|g.236066.CDS.725 or kb|g.236066.CDS.836 or kb|g.236066.CDS.347 or kb|g.236066.CDS.473 or kb|g.236066.CDS.284 or kb|g.236066.CDS.379 or kb|g.236066.CDS.469 or kb|g.236066.CDS.1066 or kb|g.236066.CDS.1190 or kb|g.236066.CDS.553 or kb|g.236066.CDS.1135 | -
3-Hydroxyoctodecanoyl-ACP:NADP+ oxidoreductase | H+ + NADPH + 3-Oxooctodecanoyl-ACP <-> NADP + 3-Hydroxyoctodecanoyl-ACP | cytoplasm | 1.1.1.0 | kb|g.236066.CDS.1188 or kb|g.236066.CDS.299 or kb|g.236066.CDS.854 or kb|g.236066.CDS.470 or kb|g.236066.CDS.725 or kb|g.236066.CDS.836 or kb|g.236066.CDS.347 or kb|g.236066.CDS.473 or kb|g.236066.CDS.284 or kb|g.236066.CDS.379 or kb|g.236066.CDS.469 or kb|g.236066.CDS.1066 or kb|g.236066.CDS.1190 or kb|g.236066.CDS.553 or kb|g.236066.CDS.1135 | -
8-methyl-3-oxo-decanoyl-ACP:NADP+ oxidoreductase | H+ + NADPH + 8-methyl-3-oxo-decanoyl-ACP <-> NADP + 8-methyl-3-hydroxy-decanoyl-ACP | cytoplasm | 1.1.1.0 | kb|g.236066.CDS.1188 or kb|g.236066.CDS.299 or kb|g.236066.CDS.854 or kb|g.236066.CDS.470 or kb|g.236066.CDS.725 or kb|g.236066.CDS.836 or kb|g.236066.CDS.347 or kb|g.236066.CDS.473 or kb|g.236066.CDS.284 or kb|g.236066.CDS.379 or kb|g.236066.CDS.469 or kb|g.236066.CDS.1066 or kb|g.236066.CDS.1190 or kb|g.236066.CDS.553 or kb|g.236066.CDS.1135 | -
8-methyl-3-oxo-nonanoyl-ACP:NADP+ oxidoreductase | H+ + NADPH + 8-methyl-3-oxo-nonanoyl-ACP <-> NADP + 8-methyl-3-hydroxy-nonanoyl-ACP | cytoplasm | 1.1.1.0 | kb|g.236066.CDS.1188 or kb|g.236066.CDS.299 or kb|g.236066.CDS.854 or kb|g.236066.CDS.470 or kb|g.236066.CDS.725 or kb|g.236066.CDS.836 or kb|g.236066.CDS.347 or kb|g.236066.CDS.473 or kb|g.236066.CDS.284 or kb|g.236066.CDS.379 or kb|g.236066.CDS.469 or kb|g.236066.CDS.1066 or kb|g.236066.CDS.1190 or kb|g.236066.CDS.553 or kb|g.236066.CDS.1135 | -
9-methyl-3-oxo-decanoyl-ACP:NADP+ oxidoreductase | H+ + NADPH + 9-methyl-3-oxo-decanoyl-ACP <-> NADP + 9-methyl-3-hydroxy-decanoyl-ACP | cytoplasm | 1.1.1.0 | kb|g.236066.CDS.1188 or kb|g.236066.CDS.299 or kb|g.236066.CDS.854 or kb|g.236066.CDS.470 or kb|g.236066.CDS.725 or kb|g.236066.CDS.836 or kb|g.236066.CDS.347 or kb|g.236066.CDS.473 or kb|g.236066.CDS.284 or kb|g.236066.CDS.379 or kb|g.236066.CDS.469 or kb|g.236066.CDS.1066 or kb|g.236066.CDS.1190 or kb|g.236066.CDS.553 or kb|g.236066.CDS.1135 | -
7-methyl-trans-oct-2-enoyl-ACP:NAD+ oxidoreductase (A-specific) | H+ + NADH + 7-methyl-trans-oct-2-enoyl-ACP -> NAD + 7-methyl-octanoyl-ACP | cytoplasm | 1.3.1.0 | kb|g.236066.CDS.1007 | -
15-methyl-trans-hexa-dec-2-enoyl-ACP:NAD+ oxidoreductase (A-specific) | H+ + NADH + 15-methyl-trans-hexa-dec-2-enoyl-ACP -> NAD + 15-methyl-hexa-decanoyl-ACP | cytoplasm | 1.3.1.0 | kb|g.236066.CDS.1007 | -
4-methyl-trans-hex-2-enoyl-ACP:NAD+ oxidoreductase (A-specific) | H+ + NADH + 4-methyl-trans-hex-2-enoyl-ACP -> NAD + 4-methyl-hexanoyl-ACP | cytoplasm | 1.3.1.0 | kb|g.236066.CDS.1007 | -
(3R)-3-Hydroxypalmitoyl-[acyl-carrier-protein]:NADP+ oxidoreductase | NADP + R-3-hydroxypalmitoyl-acyl-carrierprotein- <-> H+ + NADPH + 3-oxohexadecanoyl-acp | cytoplasm | 1.1.1.100, 2.3.1.85, 2.3.1.86 | kb|g.236066.CDS.1188 or kb|g.236066.CDS.299 or kb|g.236066.CDS.854 or kb|g.236066.CDS.470 or kb|g.236066.CDS.725 or kb|g.236066.CDS.836 or kb|g.236066.CDS.347 or kb|g.236066.CDS.473 or kb|g.236066.CDS.284 or kb|g.236066.CDS.379 or kb|g.236066.CDS.469 or kb|g.236066.CDS.1066 or kb|g.236066.CDS.1190 or kb|g.236066.CDS.553 or kb|g.236066.CDS.1135 | -
Octanoyl-[acyl-carrier protein]:malonyl-CoA | NAD + Octanoyl-ACP -> H+ + NADH + (2E)-Octenoyl-[acp] | cytoplasm | 1.3.1.9, 2.3.1.86 | kb|g.236066.CDS.1007 | -
12-methyl-trans-tridec-2-enoyl-ACP:NAD+ oxidoreductase (A-specific) | H+ + NADH + 12-methyl-trans-tridec-2-enoyl-ACP -> NAD + 12-methyl-tridecanoyl-ACP | cytoplasm | 1.3.1.0 | kb|g.236066.CDS.1007 | -
Tetradecanoyl-[acyl-carrier protein]:malonyl-CoA | NAD + Myristoyl-ACP -> H+ + NADH + (2E)-Tetradecenoyl-[acp] | cytoplasm | 1.3.1.9, 2.3.1.86 | kb|g.236066.CDS.1007 | -
9-methyl-trans-dec-2-enoyl-ACP:NAD+ oxidoreductase (A-specific) | H+ + NADH + 9-methyl-trans-dec-2-enoyl-ACP -> NAD + 9-methyl-decanoyl-ACP | cytoplasm | 1.3.1.0 | kb|g.236066.CDS.1007 | -
12-methyl-3-oxo-tridecanoyl-ACP:NADP+ oxidoreductase | H+ + NADPH + 12-methyl-3-oxo-tridecanoyl-ACP <-> NADP + 12-methyl-3-hydroxy-tridecanoyl-ACP | cytoplasm | 1.1.1.0 | kb|g.236066.CDS.1188 or kb|g.236066.CDS.299 or kb|g.236066.CDS.854 or kb|g.236066.CDS.470 or kb|g.236066.CDS.725 or kb|g.236066.CDS.836 or kb|g.236066.CDS.347 or kb|g.236066.CDS.473 or kb|g.236066.CDS.284 or kb|g.236066.CDS.379 or kb|g.236066.CDS.469 or kb|g.236066.CDS.1066 or kb|g.236066.CDS.1190 or kb|g.236066.CDS.553 or kb|g.236066.CDS.1135 | -
6-methyl-3-oxo-octanoyl-ACP:NADP+ oxidoreductase | H+ + NADPH + 6-methyl-3-oxo-octanoyl-ACP <-> NADP + 6-methyl-3-hydroxy-octanoyl-ACP | cytoplasm | 1.1.1.0 | kb|g.236066.CDS.1188 or kb|g.236066.CDS.299 or kb|g.236066.CDS.854 or kb|g.236066.CDS.470 or kb|g.236066.CDS.725 or kb|g.236066.CDS.836 or kb|g.236066.CDS.347 or kb|g.236066.CDS.473 or kb|g.236066.CDS.284 or kb|g.236066.CDS.379 or kb|g.236066.CDS.469 or kb|g.236066.CDS.1066 or kb|g.236066.CDS.1190 or kb|g.236066.CDS.553 or kb|g.236066.CDS.1135 | -
14-methyl-3-oxo-pentadecanoyl-ACP:NADP+ oxidoreductase | H+ + NADPH + 14-methyl-3-oxo-pentadecanoyl-ACP <-> NADP + 14-methyl-3-hydroxy-pentadecanoyl-ACP | cytoplasm | 1.1.1.0 | kb|g.236066.CDS.1188 or kb|g.236066.CDS.299 or kb|g.236066.CDS.854 or kb|g.236066.CDS.470 or kb|g.236066.CDS.725 or kb|g.236066.CDS.836 or kb|g.236066.CDS.347 or kb|g.236066.CDS.473 or kb|g.236066.CDS.284 or kb|g.236066.CDS.379 or kb|g.236066.CDS.469 or kb|g.236066.CDS.1066 or kb|g.236066.CDS.1190 or kb|g.236066.CDS.553 or kb|g.236066.CDS.1135 | -
4-methyl-trans-pent-2-enoyl-ACP:NAD+ oxidoreductase (A-specific) | H+ + NADH + 4-methyl-trans-pent-2-enoyl-ACP -> NAD + 4-methyl-pentanoyl-ACP | cytoplasm | 1.3.1.0 | kb|g.236066.CDS.1007 | -
6-methyl-trans-hept-2-enoyl-ACP:NAD+ oxidoreductase (A-specific) | H+ + NADH + 6-methyl-trans-hept-2-enoyl-ACP -> NAD + 6-methyl-heptanoyl-ACP | cytoplasm | 1.3.1.0 | kb|g.236066.CDS.1007 | -
8-methyl-trans-dec-2-enoyl-ACP:NAD+ oxidoreductase (A-specific) | H+ + NADH + 8-methyl-trans-dec-2-enoyl-ACP -> NAD + 8-methyl-decanoyl-ACP | cytoplasm | 1.3.1.0 | kb|g.236066.CDS.1007 | -
4-methyl-3-oxo-pentanoyl-ACP:NADP+ oxidoreductase | H+ + NADPH + 4-methyl-3-oxo-pentanoyl-ACP <-> NADP + 4-methyl-3-hydroxy-pentanoyl-ACP | cytoplasm | 1.1.1.0 | kb|g.236066.CDS.1188 or kb|g.236066.CDS.299 or kb|g.236066.CDS.854 or kb|g.236066.CDS.470 or kb|g.236066.CDS.725 or kb|g.236066.CDS.836 or kb|g.236066.CDS.347 or kb|g.236066.CDS.473 or kb|g.236066.CDS.284 or kb|g.236066.CDS.379 or kb|g.236066.CDS.469 or kb|g.236066.CDS.1066 or kb|g.236066.CDS.1190 or kb|g.236066.CDS.553 or kb|g.236066.CDS.1135 | -
Hexanoyl-[acyl-carrier protein]:malonyl-CoA | NAD + Hexanoyl-ACP -> H+ + NADH + (2E)-Hexenoyl-[acp] | cytoplasm | 1.3.1.9, 2.3.1.86 | kb|g.236066.CDS.1007 | -
5-methyl-trans-hex-2-enoyl-ACP:NAD+ oxidoreductase (A-specific) | H+ + NADH + 5-methyl-trans-hex-2-enoyl-ACP -> NAD + 5-methyl-hexanoyl-ACP | cytoplasm | 1.3.1.0 | kb|g.236066.CDS.1007 | -
(3R)-3-Hydroxybutanoyl-[acyl-carrier protein]:NADP+ oxidoreductase | NADP + (R)-3-Hydroxybutanoyl-[acyl-carrier protein] <-> H+ + NADPH + Acetoacetyl-ACP | cytoplasm | 1.1.1.100, 2.3.1.85, 2.3.1.86 | kb|g.236066.CDS.1188 or kb|g.236066.CDS.299 or kb|g.236066.CDS.854 or kb|g.236066.CDS.470 or kb|g.236066.CDS.725 or kb|g.236066.CDS.836 or kb|g.236066.CDS.347 or kb|g.236066.CDS.473 or kb|g.236066.CDS.284 or kb|g.236066.CDS.379 or kb|g.236066.CDS.469 or kb|g.236066.CDS.1066 or kb|g.236066.CDS.1190 or kb|g.236066.CDS.553 or kb|g.236066.CDS.1135 | -
13-methyl-3-oxo-tetra-decanoyl-ACP:NADP+ oxidoreductase | H+ + NADPH + 13-methyl-3-oxo-tetra-decanoyl-ACP <-> NADP + 13-methyl-3-hydroxy-tetra-decanoyl-ACP | cytoplasm | 1.1.1.0 | kb|g.236066.CDS.1188 or kb|g.236066.CDS.299 or kb|g.236066.CDS.854 or kb|g.236066.CDS.470 or kb|g.236066.CDS.725 or kb|g.236066.CDS.836 or kb|g.236066.CDS.347 or kb|g.236066.CDS.473 or kb|g.236066.CDS.284 or kb|g.236066.CDS.379 or kb|g.236066.CDS.469 or kb|g.236066.CDS.1066 or kb|g.236066.CDS.1190 or kb|g.236066.CDS.553 or kb|g.236066.CDS.1135 | -
(3R)-3-Hydroxydecanoyl-[acyl-carrier-protein]:NADP+ oxidoreductase | NADP + (R)-3-Hydroxydecanoyl-[acyl-carrier protein] <-> H+ + NADPH + 3-oxodecanoyl-acp | cytoplasm | 1.1.1.100, 2.3.1.85, 2.3.1.86 | kb|g.236066.CDS.1188 or kb|g.236066.CDS.299 or kb|g.236066.CDS.854 or kb|g.236066.CDS.470 or kb|g.236066.CDS.725 or kb|g.236066.CDS.836 or kb|g.236066.CDS.347 or kb|g.236066.CDS.473 or kb|g.236066.CDS.284 or kb|g.236066.CDS.379 or kb|g.236066.CDS.469 or kb|g.236066.CDS.1066 or kb|g.236066.CDS.1190 or kb|g.236066.CDS.553 or kb|g.236066.CDS.1135 | -
11-methyl-trans-dodec-2-enoyl-ACP:NAD+ oxidoreductase (A-specific) | H+ + NADH + 11-methyl-trans-dodec-2-enoyl-ACP -> NAD + 11-methyl-dodecanoyl-ACP | cytoplasm | 1.3.1.0 | kb|g.236066.CDS.1007 | -
8-methyl-trans-non-2-enoyl-ACP:NAD+ oxidoreductase (A-specific) | H+ + NADH + 8-methyl-trans-non-2-enoyl-ACP -> NAD + 8-methyl-nonanoyl-ACP | cytoplasm | 1.3.1.0 | kb|g.236066.CDS.1007 | -
4-methyl-3-oxo-hexanoyl-ACP:NADP+ oxidoreductase | H+ + NADPH + 4-methyl-3-oxo-hexanoyl-ACP <-> NADP + 4-methyl-3-hydroxy-hexanoyl-ACP | cytoplasm | 1.1.1.0 | kb|g.236066.CDS.1188 or kb|g.236066.CDS.299 or kb|g.236066.CDS.854 or kb|g.236066.CDS.470 or kb|g.236066.CDS.725 or kb|g.236066.CDS.836 or kb|g.236066.CDS.347 or kb|g.236066.CDS.473 or kb|g.236066.CDS.284 or kb|g.236066.CDS.379 or kb|g.236066.CDS.469 or kb|g.236066.CDS.1066 or kb|g.236066.CDS.1190 or kb|g.236066.CDS.553 or kb|g.236066.CDS.1135 | -
14-methyl-trans-hexa-dec-2-enoyl-ACP:NAD+ oxidoreductase (A-specific) | H+ + NADH + 14-methyl-trans-hexa-dec-2-enoyl-ACP -> NAD + 14-methyl-hexa-decanoyl-ACP | cytoplasm | 1.3.1.0 | kb|g.236066.CDS.1007 | -
6-methyl-3-oxo-heptanoyl-ACP:NADP+ oxidoreductase | H+ + NADPH + 6-methyl-3-oxo-heptanoyl-ACP <-> NADP + 6-methyl-3-hydroxy-heptanoyl-ACP | cytoplasm | 1.1.1.0 | kb|g.236066.CDS.1188 or kb|g.236066.CDS.299 or kb|g.236066.CDS.854 or kb|g.236066.CDS.470 or kb|g.236066.CDS.725 or kb|g.236066.CDS.836 or kb|g.236066.CDS.347 or kb|g.236066.CDS.473 or kb|g.236066.CDS.284 or kb|g.236066.CDS.379 or kb|g.236066.CDS.469 or kb|g.236066.CDS.1066 or kb|g.236066.CDS.1190 or kb|g.236066.CDS.553 or kb|g.236066.CDS.1135 | -
15-methyl-3-oxo-hexa-decanoyl-ACP:NADP+ oxidoreductase | H+ + NADPH + 15-methyl-3-oxo-hexa-decanoyl-ACP <-> NADP + 15-methyl-3-hydroxy-hexa-decanoyl-ACP | cytoplasm | 1.1.1.0 | kb|g.236066.CDS.1188 or kb|g.236066.CDS.299 or kb|g.236066.CDS.854 or kb|g.236066.CDS.470 or kb|g.236066.CDS.725 or kb|g.236066.CDS.836 or kb|g.236066.CDS.347 or kb|g.236066.CDS.473 or kb|g.236066.CDS.284 or kb|g.236066.CDS.379 or kb|g.236066.CDS.469 or kb|g.236066.CDS.1066 or kb|g.236066.CDS.1190 or kb|g.236066.CDS.553 or kb|g.236066.CDS.1135 | -
Decanoyl-[acyl-carrier protein]:malonyl-CoA | NAD + Decanoyl-ACP -> H+ + NADH + (2E)-Decenoyl-[acp] | cytoplasm | 1.3.1.9, 2.3.1.86 | kb|g.236066.CDS.1007 | -
14-methyl-trans-pentadec-2-enoyl-ACP:NAD+ oxidoreductase (A-specific) | H+ + NADH + 14-methyl-trans-pentadec-2-enoyl-ACP -> NAD + 14-methyl-pentadecanoyl-ACP | cytoplasm | 1.3.1.0 | kb|g.236066.CDS.1007 | -
7-methyl-3-oxo-octanoyl-ACP:NADP+ oxidoreductase | H+ + NADPH + 7-methyl-3-oxo-octanoyl-ACP <-> NADP + 7-methyl-3-hydroxy-octanoyl-ACP | cytoplasm | 1.1.1.0 | kb|g.236066.CDS.1188 or kb|g.236066.CDS.299 or kb|g.236066.CDS.854 or kb|g.236066.CDS.470 or kb|g.236066.CDS.725 or kb|g.236066.CDS.836 or kb|g.236066.CDS.347 or kb|g.236066.CDS.473 or kb|g.236066.CDS.284 or kb|g.236066.CDS.379 or kb|g.236066.CDS.469 or kb|g.236066.CDS.1066 or kb|g.236066.CDS.1190 or kb|g.236066.CDS.553 or kb|g.236066.CDS.1135 | -
14-methyl-3-oxo-hexa-decanoyl-ACP:NADP+ oxidoreductase | H+ + NADPH + 14-methyl-3-oxo-hexa-decanoyl-ACP <-> NADP + 14-methyl-3-hydroxy-hexa-decanoyl-ACP | cytoplasm | 1.1.1.0 | kb|g.236066.CDS.1188 or kb|g.236066.CDS.299 or kb|g.236066.CDS.854 or kb|g.236066.CDS.470 or kb|g.236066.CDS.725 or kb|g.236066.CDS.836 or kb|g.236066.CDS.347 or kb|g.236066.CDS.473 or kb|g.236066.CDS.284 or kb|g.236066.CDS.379 or kb|g.236066.CDS.469 or kb|g.236066.CDS.1066 or kb|g.236066.CDS.1190 or kb|g.236066.CDS.553 or kb|g.236066.CDS.1135 | -

Genes: kb|g.236066.CDS.1188, kb|g.236066.CDS.299, kb|g.236066.CDS.854, kb|g.236066.CDS.470, kb|g.236066.CDS.725, kb|g.236066.CDS.836, kb|g.236066.CDS.347, kb|g.236066.CDS.473, kb|g.236066.CDS.284, kb|g.236066.CDS.379, kb|g.236066.CDS.469, kb|g.236066.CDS.1066, kb|g.236066.CDS.1190, kb|g.236066.CDS.553, kb|g.236066.CDS.1135, kb|g.236066.CDS.1007

Subsystem: mycolic acid synthesis|Fatty Acid Biosynthesis FASII